One subsystem of 384638.0 (lanl/friendlyNets), a genome-scale metabolic model of [Bacteroides] pectinophilus: 3 reactions and 3 genes.
The model file names no subsystems; reactions are grouped by the subsystem or pathway that their identifiers have in BiGG, VMH, KEGG or MetaCyc, so a group may be only a fragment of its pathway.

1. ATP:D-fructose-6-phosphate 1-phosphotransferase, EC 2.7.1.11
   D-fructose-6-phosphate + ATP -> D-fructose-1,6-bisphosphate + ADP + H+  (cytosol)
   Genes: UWN95578.1 or UWN96351.1

2. D-fructose-1,6-bisphosphate D-glyceraldehyde-3-phosphate-lyase (glycerone-phosphate-forming), EC 4.1.2.13
   D-fructose-1,6-bisphosphate <-> Glycerone-phosphate + Glyceraldehyde3-phosphate  (cytosol)
   Genes: UWN95529.1

3. S-(hydroxymethyl)glutathione synthase, EC 4.4.1.22
   Formaldehyde + GSH <-> S-(Hydroxymethyl)glutathione  (cytosol)

Subsystem: Methane metabolism